A KEGG organism pathway
Organism: Escherichia coli O6:K2:H1 CFT073 (UPEC) (Prokaryotes > Bacteria > Enterobacteria > Escherichia)
Projected from a reference pathway through KEGG orthologs, so not all of it need apply to this organism.

Reaction sequence 1
Step 1: D-Galactose <=> alpha-D-Galactose (R10619, EC 5.1.3.3). Catalysed by aldose 1-epimerase: galM (c0832), c4831.
Step 2: alpha-D-Galactose => alpha-D-Galactose 1-phosphate. ATP + alpha-D-Galactose <=> ADP + alpha-D-Galactose 1-phosphate (R01092, EC 2.7.1.6). Catalysed by galactokinase: galK (c0833).
Step 3: alpha-D-Galactose 1-phosphate + UDP-glucose <=> UDP-alpha-D-galactose + D-Glucose 1-phosphate. UDP-glucose + alpha-D-Galactose 1-phosphate <=> D-Glucose 1-phosphate + UDP-alpha-D-galactose (R00955, EC 2.7.7.12). Catalysed by UDPglucose--hexose-1-phosphate uridylyltransferase: galT (c0834).
Step 4: UDP-alpha-D-galactose <=> UDP-glucose. UDP-glucose <=> UDP-alpha-D-galactose (R00291, EC 5.1.3.2). Catalysed by UDP-glucose 4-epimerase: galE (c0835), c2560.

Further reactions
* 2-Dehydro-3-deoxy-D-galactonate => 2-Dehydro-3-deoxy-6-phospho-D-galactonate. ATP + 2-Dehydro-3-deoxy-D-galactonate <=> ADP + 2-Dehydro-3-deoxy-6-phospho-D-galactonate (R03387, EC 2.7.1.58). Catalysed by 2-dehydro-3-deoxygalactonokinase: dgoK (c4615), c4778.
* 2-Dehydro-3-deoxy-6-phospho-D-galactonate => D-Glyceraldehyde 3-phosphate. 2-Dehydro-3-deoxy-6-phospho-D-galactonate <=> Pyruvate + D-Glyceraldehyde 3-phosphate (R01064, EC 4.1.2.21). Catalysed by 2-dehydro-3-deoxyphosphogalactonate aldolase: c4777.
* D-Tagatose <=> D-Tagatose 6-phosphate. ATP + D-Tagatose <=> ADP + D-Tagatose 6-phosphate (R02927, EC 2.7.1.101). Catalysed by tagatose kinase: c4014, c4021.
* D-Tagatose 6-phosphate <=> D-Tagatose 1,6-bisphosphate. D-Tagatose 6-phosphate + ATP <=> D-Tagatose 1,6-bisphosphate + ADP (R03236, EC 2.7.1.11). Catalysed by 6-phosphofructokinase 1: pfkA (c4867); 6-phosphofructokinase 2: pfkB (c2121).
* D-Tagatose 1,6-bisphosphate <=> Glycerone phosphate + D-Glyceraldehyde 3-phosphate (R01069, EC 4.1.2.40). Catalysed by tagatose 1,6-diphosphate aldolase GatY/KbaY: gatY (c2621), agaY (c3894), c4018, c4284; D-tagatose-1,6-bisphosphate aldolase subunit GatZ/KbaZ: gatZ (c2620), agaZ (c3887).
* D-Tagatose 6-phosphate <=> D-Tagatose 1,6-bisphosphate. CTP + D-Tagatose 6-phosphate <=> CDP + D-Tagatose 1,6-bisphosphate (R03237, EC 2.7.1.11). Catalysed by 6-phosphofructokinase 1: pfkA; 6-phosphofructokinase 2: pfkB.
* D-Tagatose 6-phosphate <=> D-Tagatose 1,6-bisphosphate. UTP + D-Tagatose 6-phosphate <=> UDP + D-Tagatose 1,6-bisphosphate (R03238, EC 2.7.1.11). Catalysed by 6-phosphofructokinase 1: pfkA; 6-phosphofructokinase 2: pfkB.
* D-Tagatose 6-phosphate <=> D-Tagatose 1,6-bisphosphate. ITP + D-Tagatose 6-phosphate <=> IDP + D-Tagatose 1,6-bisphosphate (R03239, EC 2.7.1.11). Catalysed by 6-phosphofructokinase 1: pfkA; 6-phosphofructokinase 2: pfkB.
* Galactitol => Galactitol 1-phosphate. Galactitol + Protein N(pi)-phospho-L-histidine <=> Galactitol 1-phosphate + Protein histidine (R05570, EC 2.7.1.200). Catalysed by galactitol PTS system EIIA component: gatA (c2619), c4277; galactitol PTS system EIIB component: gatB (c2618), c4278; galactitol PTS system EIIC component: gatC (c2617), c4279.
* Galactitol 1-phosphate => D-Tagatose 6-phosphate. Galactitol 1-phosphate + NAD+ <=> D-Tagatose 6-phosphate + NADH + H+ (R05571, EC 1.1.1.251). Catalysed by galactitol-1-phosphate 5-dehydrogenase: gatD (c2616).
* D-Galactose <=> D-Tagatose (R13545, EC 5.3.1.4). Catalysed by L-arabinose isomerase: araA (c0074).
* Lactose => alpha-D-Glucose + D-Galactose. Lactose + H2O <=> alpha-D-Glucose + D-Galactose (R01678, EC 3.2.1.23). Catalysed by beta-galactosidase: lacZ (c0459); evolved beta-galactosidase subunit alpha: ebgA (c3833); evolved beta-galactosidase subunit beta: ebgC (c3834).
* alpha-D-Glucose <=> alpha-D-Glucose 6-phosphate. ATP + alpha-D-Glucose <=> ADP + alpha-D-Glucose 6-phosphate (R01786, EC 2.7.1.2). Catalysed by glucokinase: glk (c2927).
* Galactan => D-Galactose. Galactan + H2O <=> D-Galactose + Galactan (R01105, EC 3.2.1.23). Catalysed by beta-galactosidase: lacZ.
* alpha-D-Galactosyl-(1->3)-1D-myo-inositol <=> D-Galactose + myo-Inositol. alpha-D-Galactosyl-(1->3)-1D-myo-inositol + H2O <=> myo-Inositol + D-Galactose (R01194, EC 3.2.1.22). Catalysed by alpha-galactosidase: melA (c5124).
* Raffinose => Sucrose. Raffinose + H2O <=> D-Galactose + Sucrose (R01103, EC 3.2.1.22). Catalysed by alpha-galactosidase: melA.
* Sucrose => D-Glucose + D-Fructose. Sucrose + H2O <=> D-Fructose + D-Glucose (R00801, EC 3.2.1.20). Catalysed by alpha-glucosidase: malZ (c0513), c4497.
* Melibiose => D-Galactose + D-Glucose. Melibiose + H2O <=> D-Galactose + D-Glucose (R01101, EC 3.2.1.22). Catalysed by alpha-galactosidase: melA.
* Stachyose => D-Galactose + Raffinose. Stachyose + H2O <=> Raffinose + D-Galactose (R03634, EC 3.2.1.22). Catalysed by alpha-galactosidase: melA.
* D-Gal alpha 1->6D-Gal alpha 1->6D-Glucose => Melibiose + D-Galactose. D-Gal alpha 1->6D-Gal alpha 1->6D-Glucose + H2O <=> D-Galactose + Melibiose (R05549, EC 3.2.1.22). Catalysed by alpha-galactosidase: melA.
* D-Glucose 1-phosphate <=> UDP-glucose. UTP + D-Glucose 1-phosphate <=> Diphosphate + UDP-glucose (R00289, EC 2.7.7.9). Catalysed by UTP--glucose-1-phosphate uridylyltransferase: galU (c1700), galF (c2567).
* D-Glucose 1-phosphate <=> alpha-D-Glucose 6-phosphate (R00959, EC 5.4.2.2). Catalysed by phosphoglucomutase: pgm (c0775).
* 3-beta-D-Galactosyl-sn-glycerol <=> Glycerol + D-Galactose. 3-beta-D-Galactosyl-sn-glycerol + H2O <=> D-Galactose + Glycerol (R01104, EC 3.2.1.22). Catalysed by alpha-galactosidase: melA.
* Epimelibiose <=> D-Mannose + D-Galactose. Epimelibiose + H2O <=> D-Mannose + D-Galactose (R01329, EC 3.2.1.22). Catalysed by alpha-galactosidase: melA.
* Melibiitol <=> D-Sorbitol + D-Galactose. Melibiitol + H2O <=> D-Sorbitol + D-Galactose (R02926, EC 3.2.1.22). Catalysed by alpha-galactosidase: melA.
* N-Acetyl-D-galactosamine => N-Acetyl-D-galactosamine 6-phosphate. N-Acetyl-D-galactosamine + Protein N(pi)-phospho-L-histidine <=> N-Acetyl-D-galactosamine 6-phosphate + Protein histidine (R08366, EC 2.7.1.-). Catalysed by N-acetylgalactosamine PTS system EIIA component: c3891; N-acetylgalactosamine PTS system EIIB component: agaV (c3888); N-acetylgalactosamine PTS system EIIC component: c3889; N-acetylgalactosamine PTS system EIID component: c3890.
* N-Acetyl-D-galactosamine 6-phosphate => D-Galactosamine 6-phosphate. N-Acetyl-D-galactosamine 6-phosphate + H2O <=> D-Galactosamine 6-phosphate + Acetate (R05168, EC 3.5.1.-). Catalysed by N-acetylgalactosamine-6-phosphate deacetylase: c3892.
* D-Galactosamine 6-phosphate => D-Tagatose 6-phosphate. D-Galactosamine 6-phosphate + H2O <=> D-Tagatose 6-phosphate + Ammonia (R08365, EC 3.5.99.-). Catalysed by D-galactosamine 6-phosphate deaminase/isomerase: c1176, agaS (c3893).
* D-Galactosamine => D-Galactosamine 6-phosphate. D-Galactosamine + Protein N(pi)-phospho-L-histidine <=> D-Galactosamine 6-phosphate + Protein histidine (R08367, EC 2.7.1.-). Catalysed by N-acetylgalactosamine PTS system EIIA component: c3891; galactosamine PTS system EIIB component: agaB (c3895); galactosamine PTS system EIIC component: agaC (c3896); galactosamine PTS system EIID component: agaD (c3897).

Compounds on the reference map, across all species
UDP-glucose; D-Glucose; UDP-alpha-D-galactose; D-Fructose 6-phosphate; Sucrose; D-Fructose; D-Glucose 1-phosphate; Glycerone phosphate; Glycerol; D-Glyceraldehyde 3-phosphate; D-Galactose; myo-Inositol; D-Mannose; Lactose; alpha-D-Glucose; alpha-D-Galactose 1-phosphate; Raffinose; D-Glyceraldehyde; alpha-D-Glucose 6-phosphate; D-Sorbitol; D-Tagatose; D-Galactonate; alpha-D-Galactose; D-Tagatose 6-phosphate; D-Galactose 6-phosphate; N-Acetyl-D-galactosamine; 2-Dehydro-3-deoxy-D-galactonate; alpha-D-Galactosyl-(1->3)-1D-myo-inositol; 2-Dehydro-3-deoxy-6-phospho-D-galactonate; Stachyose; Galactitol; D-Galactosamine; D-Galactono-1,5-lactone; D-Galactono-1,4-lactone; UDP-alpha-D-galactofuranose; D-Tagatose 1,6-bisphosphate; Lactose 6'-phosphate; Melibiitol; Epimelibiose; 3-beta-D-Galactosyl-sn-glycerol; Melibiose; D-Gal alpha 1->6D-Gal alpha 1->6D-Glucose; Galactan; Galactitol 1-phosphate; N-Acetyl-D-galactosamine 6-phosphate; D-Galactosamine 6-phosphate

Name of this pathway: Galactose metabolism - Escherichia coli O6:K2:H1 CFT073 (UPEC)
KEGG pathway ecc00052
Class: Metabolism > Carbohydrate metabolism

Modules complete in this genome
* Galactose degradation, Leloir pathway, galactose => alpha-D-glucose-1P (M00632)
* UDP-Gal biosynthesis, Gal => UDP-Gal (M00554)

Related pathways
* Glycolysis / Gluconeogenesis; Pentose phosphate pathway; Pentose and glucuronate interconversions; Fructose and mannose metabolism; Amino sugar and nucleotide sugar metabolism
